Fatty acid activation (cytosolic) in Homo sapiens
Subsystem of blankName (saracardoso/Metabolic_Models), a genome-scale metabolic model of Homo sapiens. It holds 67 reactions and 17 genes.

1. MAR00156, EC 6.2.1.2
   AMP + butyryl-CoA + PPi ⇌ ATP + butyrate + CoA  (cytosol)
   Genes: ACSM3 or ACSM2B or ACSM1 or ACSM5 or ACSM2A or ACSM4

2. MAR00165, EC 6.2.1.2
   AMP + pentanoyl-CoA + PPi ⇌ ATP + CoA + valeric acid  (cytosol)
   Genes: ACSM3 or ACSM2B or ACSM1 or ACSM5 or ACSM2A or ACSM4

3. MAR00168, EC 6.2.1.2
   AMP + hexanoyl-CoA + PPi ⇌ ATP + CoA + hexanoic acid  (cytosol)
   Genes: ACSM3 or ACSM2B or ACSM1 or ACSM5 or ACSM2A or ACSM4

4. MAR00171, EC 6.2.1.2
   AMP + heptanoyl-CoA + PPi → ATP + CoA + heptylic acid  (cytosol)
   Genes: ACSM3 or ACSM2B or ACSM1 or ACSM5 or ACSM2A or ACSM4 Closed in the default model.

5. MAR00174, EC 6.2.1.2
   AMP + octanoyl-CoA + PPi ⇌ ATP + CoA + octanoic acid  (cytosol)
   Genes: ACSM3 or ACSM2B or ACSM1 or ACSM5 or ACSM2A or ACSM4

6. MAR00177, EC 6.2.1.2
   AMP + nonanoyl-CoA + PPi → ATP + CoA + nonanoic acid  (cytosol)
   Genes: ACSM3 or ACSM2B or ACSM1 or ACSM5 or ACSM2A or ACSM4 Closed in the default model.

7. MAR00180, EC 6.2.1.2
   AMP + decanoyl-CoA + PPi ⇌ ATP + CoA + decanoic acid  (cytosol)
   Genes: ACSM3 or ACSM2B or ACSM1 or ACSM5 or ACSM2A or ACSM4

8. MAR00184, EC 6.2.1.2
   AMP + PPi + undecanoyl-CoA → ATP + CoA + undecylic acid  (cytosol)
   Genes: ACSM3 or ACSM2B or ACSM1 or ACSM5 or ACSM2A or ACSM4 Closed in the default model.

9. MAR00188, EC 6.2.1.3
   AMP + lauroyl-CoA + PPi → ATP + CoA + lauric acid  (cytosol)
   Genes: ACSL4 or ACSBG1 or ACSL3 or ACSBG2 or SLC27A2 or ACSL1 or ACSL6 or ACSL5 or MEIKIN Closed in the default model.

10. MAR00192, EC 6.2.1.3
   AMP + PPi + tridecanoyl-CoA ⇌ ATP + CoA + tridecylic acid  (cytosol)
   Genes: ACSL4 or ACSBG1 or ACSL3 or ACSBG2 or SLC27A2 or ACSL1 or ACSL6 or ACSL5 or MEIKIN

11. MAR00196, EC 6.2.1.3
   AMP + myristoyl-CoA + PPi → ATP + CoA + myristic acid  (cytosol)
   Genes: ACSL4 or ACSBG1 or ACSL3 or ACSBG2 or SLC27A2 or ACSL1 or ACSL6 or ACSL5 or MEIKIN Closed in the default model.

12. MAR00200, EC 6.2.1.3
   (9E)-tetradecenoic acid + ATP + CoA → (9E)-tetradecenoyl-CoA + AMP + PPi  (cytosol)
   Genes: ACSL4 or ACSBG1 or ACSL3 or ACSBG2 or SLC27A2 or ACSL1 or ACSL6 or ACSL5 or MEIKIN Closed in the default model.

13. MAR00204, EC 6.2.1.3
   (7Z)-tetradecenoic acid + ATP + CoA → (7Z)-tetradecenoyl-CoA + AMP + PPi  (cytosol)
   Genes: ACSL4 or ACSBG1 or ACSL3 or ACSBG2 or SLC27A2 or ACSL1 or ACSL6 or ACSL5 or MEIKIN Closed in the default model.

14. MAR00209, EC 6.2.1.3
   5-tetradecenoyl-CoA + AMP + PPi ⇌ ATP + CoA + physeteric acid  (cytosol)
   Genes: ACSL4 or ACSBG1 or ACSL3 or ACSBG2 or SLC27A2 or ACSL1 or ACSL6 or ACSL5 or MEIKIN

15. MAR00213, EC 6.2.1.3
   AMP + pentadecanoyl-CoA + PPi ⇌ ATP + CoA + pentadecylic acid  (cytosol)
   Genes: ACSL4 or ACSBG1 or ACSL3 or ACSBG2 or SLC27A2 or ACSL1 or ACSL6 or ACSL5 or MEIKIN

16. MAR00217, EC 6.2.1.3
   AMP + palmitoyl-CoA + PPi → ATP + CoA + palmitate  (cytosol)
   Genes: ACSL4 or ACSBG1 or ACSL3 or ACSBG2 or SLC27A2 or ACSL1 or ACSL6 or ACSL5 or MEIKIN
   Evidence: PMID 8584017, 10548543, 17379924, 17681178, 10548543 Closed in the default model.

17. MAR00226, EC 6.2.1.3
   AMP + palmitoleoyl-CoA + PPi ⇌ ATP + CoA + palmitolate  (cytosol)
   Genes: ACSL4 or ACSBG1 or ACSL3 or ACSBG2 or SLC27A2 or ACSL1 or ACSL6 or ACSL5 or MEIKIN
   Evidence: PMID 8584017, 9784915, 10479480

18. MAR00233, EC 6.2.1.3
   7-hexadecenoyl-CoA + AMP + PPi → 7-palmitoleic acid + ATP + CoA  (cytosol)
   Genes: ACSL4 or ACSBG1 or ACSL3 or ACSBG2 or SLC27A2 or ACSL1 or ACSL6 or ACSL5 or MEIKIN Closed in the default model.

19. MAR00237, EC 6.2.1.3
   AMP + heptadecanoyl-CoA + PPi ⇌ ATP + CoA + margaric acid  (cytosol)
   Genes: ACSL4 or ACSBG1 or ACSL3 or ACSBG2 or SLC27A2 or ACSL1 or ACSL6 or ACSL5 or MEIKIN

20. MAR00241, EC 6.2.1.3
   (10Z)-heptadecenoic acid + ATP + CoA ⇌ (10Z)-heptadecenoyl-CoA + AMP + PPi  (cytosol)
   Genes: ACSL4 or ACSBG1 or ACSL3 or ACSBG2 or SLC27A2 or ACSL1 or ACSL6 or ACSL5 or MEIKIN

21. MAR00245, EC 6.2.1.3
   9-heptadecenoyl-CoA + AMP + PPi → 9-heptadecylenic acid + ATP + CoA  (cytosol)
   Genes: ACSL4 or ACSBG1 or ACSL3 or ACSBG2 or SLC27A2 or ACSL1 or ACSL6 or ACSL5 or MEIKIN Closed in the default model.

22. MAR00249, EC 6.2.1.3
   AMP + PPi + stearoyl-CoA ⇌ ATP + CoA + stearate  (cytosol)
   Genes: ACSL4 or ACSBG1 or ACOT2 or ACSL3 or ACSBG2 or SLC27A2 or ACSL1 or ACSL6 or ACOT4 or ACSL5 or MEIKIN
   Evidence: PMID 8584017

23. MAR00255, EC 6.2.1.3
   (13Z)-octadecenoic acid + ATP + CoA → (13Z)-octadecenoyl-CoA + AMP + PPi  (cytosol)
   Genes: ACSL4 or ACSBG1 or ACSL3 or ACSBG2 or SLC27A2 or ACSL1 or ACSL6 or ACSL5 or MEIKIN Closed in the default model.

24. MAR00271, EC 6.2.1.3
   (13Z)-octadecenoyl-CoA + AMP + PPi → (7Z)-octadecenoic acid + ATP + CoA  (cytosol)
   Genes: ACSL4 or ACSBG1 or ACSL3 or ACSBG2 or SLC27A2 or ACSL1 or ACSL6 or ACSL5 or MEIKIN Closed in the default model.

25. MAR00259, EC 6.2.1.3
   AMP + cis-vaccenoyl-CoA + PPi ⇌ ATP + cis-vaccenic acid + CoA  (cytosol)
   Genes: ACSL4 or ACSBG1 or ACSL3 or ACSBG2 or SLC27A2 or ACSL1 or ACSL6 or ACSL5 or MEIKIN

26. MAR00263, EC 6.2.1.3
   ATP + CoA + oleate → AMP + oleoyl-CoA + PPi  (cytosol)
   Genes: ACSL4 or ACSBG1 or ACSL3 or ACSBG2 or SLC27A2 or ACSL1 or ACSL6 or ACSL5 or MEIKIN
   Evidence: PMID 8584017 Closed in the default model.

27. MAR00267, EC 6.2.1.3
   (9E)-octadecenoyl-CoA + AMP + PPi → ATP + CoA + elaidate  (cytosol)
   Genes: ACSL4 or ACSBG1 or ACSL3 or ACSBG2 or SLC27A2 or ACSL1 or ACSL6 or ACSL5 or MEIKIN Closed in the default model.

28. MAR00275, EC 6.2.1.3
   (6Z,9Z)-octadecadienoic acid + ATP + CoA → (6Z,9Z)-octadecadienoyl-CoA + AMP + PPi  (cytosol)
   Genes: ACSL4 or ACSBG1 or ACSL3 or ACSBG2 or SLC27A2 or ACSL1 or ACSL6 or ACSL5 or MEIKIN Closed in the default model.

29. MAR00279, EC 6.2.1.3
   AMP + nonadecanoyl-CoA + PPi ⇌ ATP + CoA + nonadecylic acid  (cytosol)
   Genes: ACSL4 or ACSBG1 or ACSL3 or ACSBG2 or SLC27A2 or ACSL1 or ACSL6 or ACSL5 or MEIKIN

30. MAR00283, EC 6.2.1.3
   AMP + eicosanoyl-CoA + PPi ⇌ ATP + CoA + eicosanoate  (cytosol)
   Genes: ACSL4 or ACSBG1 or ACSL3 or ACSBG2 or SLC27A2 or ACSL1 or ACSL6 or ACSL5 or MEIKIN

31. MAR00289, EC 6.2.1.3
   (13Z)-eicosenoic acid + ATP + CoA ⇌ (13Z)-eicosenoyl-CoA + AMP + PPi  (cytosol)
   Genes: ACSL4 or ACSBG1 or ACSL3 or ACSBG2 or SLC27A2 or ACSL1 or ACSL6 or ACSL5 or MEIKIN

32. MAR00293, EC 6.2.1.3
   (11Z)-eicosenoyl-CoA + AMP + PPi ⇌ ATP + cis-gondoic acid + CoA  (cytosol)
   Genes: ACSL4 or ACSBG1 or ACSL3 or ACSBG2 or SLC27A2 or ACSL1 or ACSL6 or ACSL5 or MEIKIN

33. MAR00297, EC 6.2.1.3
   9-eicosenoic acid + ATP + CoA ⇌ 9-eicosenoyl-CoA + AMP + PPi  (cytosol)
   Genes: ACSL4 or ACSBG1 or ACSL3 or ACSBG2 or SLC27A2 or ACSL1 or ACSL6 or ACSL5 or MEIKIN

34. MAR00301, EC 6.2.1.3
   (8Z,11Z)-eicosadienoyl-CoA + AMP + PPi → 8,11-eicosadienoic acid + ATP + CoA  (cytosol)
   Genes: ACSL4 or ACSBG1 or ACSL3 or ACSBG2 or SLC27A2 or ACSL1 or ACSL6 or ACSL5 or MEIKIN Closed in the default model.

35. MAR00305, EC 6.2.1.3
   (5Z,8Z,11Z)-eicosatrienoyl-CoA + AMP + PPi ⇌ ATP + CoA + mead acid  (cytosol)
   Genes: ACSL4 or ACSBG1 or ACSL3 or ACSBG2 or SLC27A2 or ACSL1 or ACSL6 or ACSL5 or MEIKIN

36. MAR00309, EC 6.2.1.3
   AMP + heneicosanoyl-CoA + PPi ⇌ ATP + CoA + henicosanoic acid  (cytosol)
   Genes: ACSL4 or ACSBG1 or ACSL3 or ACSBG2 or SLC27A2 or ACSL1 or ACSL6 or ACSL5 or MEIKIN

37. MAR00313, EC 6.2.1.3
   AMP + docosanoyl-CoA + PPi ⇌ ATP + behenic acid + CoA  (cytosol)
   Genes: ACSL4 or ACSBG1 or ACSL3 or ACSBG2 or SLC27A2 or ACSL1 or ACSL6 or ACSL5 or MEIKIN

38. MAR00319, EC 6.2.1.3
   (13Z)-docosenoyl-CoA + AMP + PPi ⇌ ATP + cis-erucic acid + CoA  (cytosol)
   Genes: ACSL4 or ACSBG1 or ACSL3 or ACSBG2 or SLC27A2 or ACSL1 or ACSL6 or ACSL5 or MEIKIN

39. MAR00323, EC 6.2.1.3
   (11Z)-docosenoyl-CoA + AMP + PPi ⇌ ATP + cis-cetoleic acid + CoA  (cytosol)
   Genes: ACSL4 or ACSBG1 or ACSL3 or ACSBG2 or SLC27A2 or ACSL1 or ACSL6 or ACSL5 or MEIKIN

40. MAR00327, EC 6.2.1.3
   AMP + PPi + tricosanoyl-CoA ⇌ ATP + CoA + tricosanoic acid  (cytosol)
   Genes: ACSL4 or ACSBG1 or ACSL3 or ACSBG2 or SLC27A2 or ACSL1 or ACSL6 or ACSL5 or MEIKIN

41. MAR00331, EC 6.2.1.3
   AMP + PPi + tetracosanoyl-CoA → ATP + CoA + lignocerate  (cytosol)
   Genes: ACSL4 or ACSBG1 or ACSL3 or ACSBG2 or SLC27A2 or ACSL1 or ACSL6 or ACSL5 or MEIKIN Closed in the default model.

42. MAR00337, EC 6.2.1.3
   (15Z)-tetracosenoyl-CoA + AMP + PPi ⇌ ATP + CoA + nervonic acid  (cytosol)
   Genes: ACSL4 or ACSBG1 or ACSL3 or ACSBG2 or SLC27A2 or ACSL1 or ACSL6 or ACSL5 or MEIKIN

43. MAR00341, EC 6.2.1.3
   AMP + hexacosanoyl-CoA + PPi ⇌ ATP + cerotic acid + CoA  (cytosol)
   Genes: ACSL4 or ACSBG1 or ACSL3 or ACSBG2 or SLC27A2 or ACSL1 or ACSL6 or ACSL5 or MEIKIN

44. MAR00345, EC 6.2.1.3
   AMP + hexacosenoyl-CoA + PPi ⇌ ATP + CoA + ximenic acid  (cytosol)
   Genes: ACSL4 or ACSBG1 or ACSL3 or ACSBG2 or SLC27A2 or ACSL1 or ACSL6 or ACSL5 or MEIKIN

45. MAR00349, EC 6.2.1.3
   AMP + linolenoyl-CoA + PPi ⇌ ATP + CoA + linolenate  (cytosol)
   Genes: ACSL4 or ACSBG1 or ACSL3 or ACSBG2 or SLC27A2 or ACSL1 or ACSL6 or ACSL5 or MEIKIN

46. MAR00353, EC 6.2.1.3
   (6Z,9Z,12Z,15Z)-octadecatetraenoyl-CoA + AMP + PPi → ATP + CoA + stearidonic acid  (cytosol)
   Genes: ACSL4 or ACSBG1 or ACSL3 or ACSBG2 or SLC27A2 or ACSL1 or ACSL6 or ACSL5 or MEIKIN Closed in the default model.

47. MAR00357, EC 6.2.1.3
   (8Z,11Z,14Z,17Z)-eicosatetraenoyl-CoA + AMP + PPi ⇌ ATP + CoA + omega-3-arachidonic acid  (cytosol)
   Genes: ACSL4 or ACSBG1 or ACSL3 or ACSBG2 or SLC27A2 or ACSL1 or ACSL6 or ACSL5 or MEIKIN

48. MAR00361, EC 6.2.1.3
   (5Z,8Z,11Z,14Z,17Z)-eicosapentaenoyl-CoA + AMP + PPi → ATP + CoA + EPA  (cytosol)
   Genes: ACSL4 or ACSBG1 or ACSL3 or ACSBG2 or SLC27A2 or ACSL1 or ACSL6 or ACSL5 or MEIKIN
   Evidence: PMID 10479480, 9784915, 10479480, 9784915 Closed in the default model.

49. MAR00365, EC 6.2.1.3
   (7Z,10Z,13Z,16Z,19Z)-docosapentaenoyl-CoA + AMP + PPi ⇌ ATP + CoA + DPA  (cytosol)
   Genes: ACSL4 or ACSBG1 or ACSL3 or ACSBG2 or SLC27A2 or ACSL1 or ACSL6 or ACSL5 or MEIKIN

50. MAR00369, EC 6.2.1.3
   (9Z,12Z,15Z,18Z,21Z)-TPA + ATP + CoA ⇌ (9Z,12Z,15Z,18Z,21Z)-tetracosapentaenoyl-CoA + AMP + PPi  (cytosol)
   Genes: ACSL4 or ACSBG1 or ACSL3 or ACSBG2 or SLC27A2 or ACSL1 or ACSL6 or ACSL5 or MEIKIN

51. MAR00373, EC 6.2.1.3
   (6Z,9Z,12Z,15Z,18Z,21Z)-THA + ATP + CoA → (6Z,9Z,12Z,15Z,18Z,21Z)-tetracosahexaenoyl-CoA + AMP + PPi  (cytosol)
   Genes: ACSL4 or ACSBG1 or ACSL3 or ACSBG2 or SLC27A2 or ACSL1 or ACSL6 or ACSL5 or MEIKIN
   Evidence: PMID 9784915, 9784915 Closed in the default model.

52. MAR00377, EC 6.2.1.3
   (4Z,7Z,10Z,13Z,16Z,19Z)-docosahexaenoyl-CoA + AMP + PPi ⇌ ATP + CoA + DHA  (cytosol)
   Genes: ACSL4 or ACSBG1 or ACSL3 or ACSBG2 or SLC27A2 or ACSL1 or ACSL6 or ACSL5 or MEIKIN

53. MAR00381, EC 6.2.1.3
   (11Z,14Z,17Z)-eicosatrienoic acid + ATP + CoA ⇌ (11Z,14Z,17Z)-eicosatrienoyl-CoA + AMP + PPi  (cytosol)
   Genes: ACSL4 or ACSBG1 or ACSL3 or ACSBG2 or SLC27A2 or ACSL1 or ACSL6 or ACSL5 or MEIKIN

54. MAR00385, EC 6.2.1.3
   13,16,19-docosatrienoic acid + ATP + CoA ⇌ 13,16,19-docosatrienoyl-CoA + AMP + PPi  (cytosol)
   Genes: ACSL4 or ACSBG1 or ACSL3 or ACSBG2 or SLC27A2 or ACSL1 or ACSL6 or ACSL5 or MEIKIN

55. MAR00389, EC 6.2.1.3
   10,13,16,19-docosatetraenoic acid + ATP + CoA → 10,13,16,19-docosatetraenoyl-CoA + AMP + PPi  (cytosol)
   Genes: ACSL4 or ACSBG1 or ACSL3 or ACSBG2 or SLC27A2 or ACSL1 or ACSL6 or ACSL5 or MEIKIN Closed in the default model.

56. MAR00393, EC 6.2.1.3
   12,15,18,21-tetracosatetraenoic acid + ATP + CoA → 12,15,18,21-tetracosatetraenoyl-CoA + AMP + PPi  (cytosol)
   Genes: ACSL4 or ACSBG1 or ACSL3 or ACSBG2 or SLC27A2 or ACSL1 or ACSL6 or ACSL5 or MEIKIN Closed in the default model.

57. MAR00397, EC 6.2.1.3
   AMP + linoleoyl-CoA + PPi → ATP + CoA + linoleate  (cytosol)
   Genes: ACSL4 or ACSBG1 or ACSL3 or ACSBG2 or SLC27A2 or ACSL1 or ACSL6 or ACSL5 or MEIKIN
   Evidence: PMID 8584017 Closed in the default model.

58. MAR00401, EC 6.2.1.3
   AMP + gamma-linolenoyl-CoA + PPi ⇌ ATP + CoA + gamma-linolenate  (cytosol)
   Genes: ACSL4 or ACSBG1 or ACSL3 or ACSBG2 or SLC27A2 or ACSL1 or ACSL6 or ACSL5 or MEIKIN
   Evidence: PMID 8584017

59. MAR00405, EC 6.2.1.3
   AMP + dihomo-gamma-linolenoyl-CoA + PPi ⇌ ATP + CoA + dihomo-gamma-linolenate  (cytosol)
   Genes: ACSL4 or ACSBG1 or ACSL3 or ACSBG2 or SLC27A2 or ACSL1 or ACSL6 or ACSL5 or MEIKIN

60. MAR00409, EC 6.2.1.3
   AMP + arachidonyl-CoA + PPi → arachidonate + ATP + CoA  (cytosol)
   Genes: ACSL4 or ACSBG1 or ACSL3 or ACSBG2 or SLC27A2 or ACSL1 or ACSL6 or ACSL5 or MEIKIN
   Evidence: PMID 8584017, 12525535, 11889465 Closed in the default model.

61. MAR00413, EC 6.2.1.3
   (7Z,10Z,13Z,16Z)-docosatetraenoyl-CoA + AMP + PPi ⇌ adrenic acid + ATP + CoA  (cytosol)
   Genes: ACSL4 or ACSBG1 or ACSL3 or ACSBG2 or SLC27A2 or ACSL1 or ACSL6 or ACSL5 or MEIKIN

62. MAR00417, EC 6.2.1.3
   (9Z,12Z,15Z,18Z)-TTA + ATP + CoA ⇌ (9Z,12Z,15Z,18Z)-tetracosatetraenoyl-CoA + AMP + PPi  (cytosol)
   Genes: ACSL4 or ACSBG1 or ACSL3 or ACSBG2 or SLC27A2 or ACSL1 or ACSL6 or ACSL5 or MEIKIN

63. MAR00421, EC 6.2.1.3
   (6Z,9Z,12Z,15Z,18Z)-TPA + ATP + CoA → (6Z,9Z,12Z,15Z,18Z)-tetracosapentaenoyl-CoA + AMP + PPi  (cytosol)
   Genes: ACSL4 or ACSBG1 or ACSL3 or ACSBG2 or SLC27A2 or ACSL1 or ACSL6 or ACSL5 or MEIKIN
   Evidence: PMID 10479480, 9784915, 10479480, 9784915 Closed in the default model.

64. MAR00425, EC 6.2.1.3
   (4Z,7Z,10Z,13Z,16Z)-DPA + ATP + CoA → (4Z,7Z,10Z,13Z,16Z)-docosapentaenoyl-CoA + AMP + PPi  (cytosol)
   Genes: ACSL4 or ACSBG1 or ACSL3 or ACSBG2 or SLC27A2 or ACSL1 or ACSL6 or ACSL5 or MEIKIN Closed in the default model.

65. MAR00429, EC 6.2.1.3
   (11Z,14Z)-eicosadienoic acid + ATP + CoA ⇌ (11Z,14Z)-eicosadienoyl-CoA + AMP + PPi  (cytosol)
   Genes: ACSL4 or ACSBG1 or ACSL3 or ACSBG2 or SLC27A2 or ACSL1 or ACSL6 or ACSL5 or MEIKIN

66. MAR00433, EC 6.2.1.3
   (13Z,16Z)-docosadienoic acid + ATP + CoA → (13Z,16Z)-docosadienoyl-CoA + AMP + PPi  (cytosol)
   Genes: ACSL4 or ACSBG1 or ACSL3 or ACSBG2 or SLC27A2 or ACSL1 or ACSL6 or ACSL5 or MEIKIN Closed in the default model.

67. MAR00437, EC 6.2.1.3
   10,13,16-docosatrienoyl-CoA + AMP + PPi → 10,13,16-docosatriynoic acid + ATP + CoA  (cytosol)
   Genes: ACSL4 or ACSBG1 or ACSL3 or ACSBG2 or SLC27A2 or ACSL1 or ACSL6 or ACSL5 or MEIKIN Closed in the default model.